AGORA2 Streptococcus agalactiae GB00922: Folate metabolism
Organism: Streptococcus agalactiae GB00922
29 reactions and 28 genes.

reaction | equation | compartment | EC | gene rule | PMID
4-amino-4-deoxychorismate synthase | chorismate + L-glutamine -> 4-amino-4-deoxychorismate + L-glutamate | cytosol | 2.6.1.85 | 1154950.3.1619_22.peg or 1154950.3.731_21.peg | -
4-aminobenzoate synthase | 4-amino-4-deoxychorismate -> 4-Aminobenzoate + H+ + Pyruvate | cytosol | 4.1.3.38 | 1154950.3.1619_22.peg | -
dihydropteroate synthase | 2-Amino-4-hydroxy-6-hydroxymethyl-7,8-dihydropteridine + 4-Aminobenzoate -> Dihydropteroate + H2O | cytosol | 2.5.1.15 | (SAG0359_RS115185 or folP [WP_000690157.1]) or aroA [WP_000772014.1] | -
dihydrofolate synthase | ATP + Dihydropteroate + L-glutamate -> ADP + 7,8-Dihydrofolate + H+ + phosphate | cytosol | 6.3.2.12 | 1154950.3.1292_11_19.peg | -
dihydrofolate reductase | 7,8-Dihydrofolate + NADP+ <-> Folate + NADPH | cytosol | 1.5.1.3 | QOR44_RS06445 [WP_000166043.1] or SAG0359_RS112590 or WP_000358398.1 | -
Dihydrofolate Reductase | 7,8-Dihydrofolate + H+ + NADPH <-> NADP+ + 5,6,7,8-Tetrahydrofolate | cytosol | 1.5.1.3 | 1154950.3.1821_12.peg | -
5-Formyltetrahydrofolate:L-glutamate N-formiminotransferase | 5-formyltetrahydrofolate(2-) + L-glutamate <-> H+ + N-Formyl-L-glutamate + 5,6,7,8-Tetrahydrofolate | cytosol | - | SAG0359_RS119065 or fmt [WP_000163893.1] | -
TetrahydrofolateL-glutamate gamma-ligase (ADP-forming) | ATP + L-glutamate + 5,6,7,8-Tetrahydrofolate -> ADP + H+ + phosphate + Tetrahydrofolyl-[Glu](2) | cytosol | 6.3.2.17 | 1154950.3.1292_11_19.peg | -
Formate-Tetrahydrofolate Ligase | ATP + Formate + 5,6,7,8-Tetrahydrofolate -> 10-Formyltetrahydrofolate + ADP + phosphate | cytosol | 6.3.2.17 | WP_000845316.1 or SAG0359_RS115635 | -
Folylpolyglutamate Synthetase (10Fthf) | 10-Formyltetrahydrofolate + ATP + 4 L-glutamate -> 10-formyltetrahydrofolate-[Glu](5) + ADP + 3 H2O + H+ + phosphate | cytosol | 6.3.2.17 | (SAG0359_RS115175 or WP_000222112.1) and SAG0359_RS115175 | -
Methenyltetrahydrofolate Cyclohydrolase | H2O + 5,10-Methenyltetrahydrofolate <-> 10-Formyltetrahydrofolate + H+ | cytosol | 3.5.4.9 | (WP_000845316.1 or SAG0359_RS115635) or (SAG0359_RS117980 and SAG0359_RS117980) | -
Glutamate formiminotransferase (EC 2.1.2.5) @ Glutamate formyltransferase | 5-Formiminotetrahydrofolate + L-glutamate <-> N-Formimidoyl-L-glutamate + H+ + 5,6,7,8-Tetrahydrofolate | cytosol | 2.1.2.5 | SAG0359_RS119065 or fmt [WP_000163893.1] | -
Glycine Cleavage System | Glycine + NAD+ + 5,6,7,8-Tetrahydrofolate -> CO2 + 5,10-Methylenetetrahydrofolate + NADH + Ammonium | cytosol | 2.1.2.10 | WP_000686116.1 or SAG0359_RS118840 | -
methylenetetrahydrofolate reductase NADPH2 | 5-Methyltetrahydrofolate + NADP+ <-> 2 H+ + 5,10-Methylenetetrahydrofolate + NADPH | cytosol | 1.5.1.20 | SAG0359_RS112380 | -
Methylenetetrahydrofolate Dehydrogenase (NADP) | 5,10-Methylenetetrahydrofolate + NADP+ <-> 5,10-Methenyltetrahydrofolate + NADPH | cytosol | 1.5.1.5 | SAG0359_RS117980 and SAG0359_RS117980 | -
aminomethyltransferase | 5-formyltetrahydrofolate(2-) + H+ <-> H2O + 5,10-Methenyltetrahydrofolate | cytosol | - | SAG0359_RS118840 or WP_000686116.1 | -
rxn03005 | N2-Formyl-N1-(5-phospho-D-ribosyl)glycinamide + 2 H+ + 5,6,7,8-Tetrahydrofolate <-> N1-(5-Phospho-D-ribosyl)glycinamide + H2O + 5,10-Methenyltetrahydrofolate | cytosol | - | SAG0359_RS118840 or WP_000686116.1 | -
dihydropteroate synthase | 2-Amino-4-hydroxy-6-hydroxymethyl-7,8-dihydropteridine diphosphate + 4-Aminobenzoate -> Dihydropteroate + Diphosphate | cytosol | 2.5.1.15 | 1154950.3.1290.peg | -
alkaline phosphatase (Dihydroneopterin) | 7,8-dihydroneopterin 3-triphosphate(4-) + 3 H2O -> Dihydroneopterin + 2 H+ + 3 phosphate | cytosol | 3.1.3.1 | WP_000721268.1 | -
dihydroneopterin aldolase | Dihydroneopterin -> 2-Amino-4-hydroxy-6-hydroxymethyl-7,8-dihydropteridine + glycolaldehyde | cytosol | 4.1.2.25 | 1154950.3.1289_7.peg | -
2-amino-4-hydroxy-6-hydroxymethyldihydropteridine diphosphokinase | 2-Amino-4-hydroxy-6-hydroxymethyl-7,8-dihydropteridine + ATP -> 2-Amino-4-hydroxy-6-hydroxymethyl-7,8-dihydropteridine diphosphate + AMP + H+ | cytosol | 2.7.6.3 | 1154950.3.1288.peg | -
Meso-diaminopimelate D-dehydrogenase | meso-2,6-Diaminoheptanedioate + H2O + NADP+ <-> H+ + L-2-Amino-6-oxopimelate + NADPH + Ammonium | cytosol | 1.4.1.16 | WP_000200439.1 | -
Dihydroneopterin triphosphate pyrophosphatase | 7,8-dihydroneopterin 3-triphosphate(4-) + H2O -> Dihydroneopterin monophosphate + H+ + Diphosphate | cytosol | 3.6.1.- | - | -
Dihydroneopterin monophosphate dephosphorylase | Dihydroneopterin monophosphate + H2O -> Dihydroneopterin + phosphate | cytosol | 3.6.1.- | - | -
5-Formethyltetrahydrofolate Cyclo-Ligase | 5-formyltetrahydrofolate(2-) + ATP -> ADP + 5,10-Methenyltetrahydrofolate + phosphate | cytosol | 6.3.3.2 | WP_000412412.1 or SAG0359_RS121415 | -
GTP 7, 8-8, 9-Dihydrolase | GTP + H2O -> Formamidopyrimidine nucleoside triphosphate | cytosol | 3.5.4.16 | SAG0359_RS115180 | -
Formamidopyrimidine Nucleoside Triphosphate 7, 8-8, 9-Dihydrolase | Formamidopyrimidine nucleoside triphosphate + H2O -> 2,5-Diaminopyrimidine nucleoside triphosphate + Formate + H+ | cytosol | 3.5.4.16 | SAG0359_RS115180 | -
GTP 7, 8-8, 9-Dihydrolase | 2,5-Diaminopyrimidine nucleoside triphosphate -> 2,5-Diamino-6-(5-triphosphoryl-3,4-trihydroxy-2-oxopentyl)- amino-4-oxopyrimidine | cytosol | 3.5.4.16 | SAG0359_RS115180 | -
2-Amino-4-Hydroxy-6- (Erythro-1, 2, 3-Trihydroxypropyl) Dihydropteridine Triphosphate 7, 8-8, 9-Dihydrolase | 7,8-dihydroneopterin 3-triphosphate(4-) + H2O -> 2,5-Diamino-6-(5-triphosphoryl-3,4-trihydroxy-2-oxopentyl)- amino-4-oxopyrimidine | cytosol | 3.5.4.16 | SAG0359_RS115180 | -

Genes: SAG0359_RS119065, fmt, 1154950.3.1619_22.peg, 1154950.3.731_21.peg, WP_000721268.1, WP_000200439.1, QOR44_RS06445, SAG0359_RS112590, WP_000358398.1, 1154950.3.1821_12.peg, 1154950.3.1292_11_19.peg, 1154950.3.1289_7.peg, SAG0359_RS115185, folP, aroA, 1154950.3.1290.peg, SAG0359_RS118840, WP_000686116.1, SAG0359_RS115175, WP_000222112.1, WP_000412412.1, SAG0359_RS121415, WP_000845316.1, SAG0359_RS115635, 1154950.3.1288.peg, SAG0359_RS112380, SAG0359_RS117980, SAG0359_RS115180